One subsystem of EMBL GEMs Halomonas pantelleriensis AAP, a genome-scale metabolic model of Halomonas pantelleriensis AAP: 17 reactions and 16 genes.
The model file names no subsystems; reactions are grouped by the subsystem or pathway that their identifiers have in BiGG, VMH, KEGG or MetaCyc, so a group may be only a fragment of its pathway.

1. Homoserine O trans acetylase, EC 2.3.1.31
   Acetyl-CoA + L-Homoserine <-> CoA + O Acetyl L homoserine  (cytosol)
   Genes: WP_089659599.1 and WP_089659600.1

2. Metb1, EC 2.5.1.48
   L-Cysteine + O Acetyl L homoserine -> Acetate + L-Cystathionine + H+  (cytosol)

3. Cystathionine b-lyase, EC 4.4.1.8
   L-Cystathionine + H2O -> L-Homocysteine + Ammonium + Pyruvate  (cytosol)
   Genes: WP_089658972.1

4. Adenosylhomocysteinase, EC 3.3.1.1
   S-Adenosyl-L-homocysteine + H2O <-> Adenosine + L-Homocysteine  (cytosol)
   Genes: WP_089660580.1

5. Methionine synthase, EC 2.1.1.13
   5-Methyltetrahydrofolate + L-Homocysteine -> H+ + L-Methionine + 5,6,7,8-Tetrahydrofolate  (cytosol)
   Genes: WP_089656714.1 or WP_089659226.1

6. Methionine adenosyltransferase, EC 2.5.1.6
   ATP + H2O + L-Methionine -> S-Adenosyl-L-methionine + Phosphate + Diphosphate  (cytosol)
   Genes: WP_089660579.1

7. Cytosine 5 methyltransferase, EC 2.1.1.37
   S-Adenosyl-L-methionine + Cytosine <-> S-Adenosyl-L-homocysteine + H+ + 5-Methylcytosine  (cytosol)

8. S-adenosylhomocysteine nucleosidase, EC 3.2.2.9
   S-Adenosyl-L-homocysteine + H2O -> Adenine + S-Ribosyl-L-homocysteine  (cytosol)
   Genes: WP_089657400.1 or WP_089658311.1

9. S-ribosylhomocysteine cleavage enzyme, EC 4.4.1.21
   S-Ribosyl-L-homocysteine -> 4,5-dihydroxy-2,3-pentanedione + L-Homocysteine  (cytosol)
   Genes: WP_089658312.1

10. 4,5-dihydroxy-2,3-pentanedione cyclization (spontaneous)
   4,5-dihydroxy-2,3-pentanedione -> (2R,4S)-2-methyl-2,4-dihydroxydihydrofuran-3-one  (cytosol)
   Genes: none (spontaneous)

11. (2R,4S)-2-methyl-2,3,3,4-tetrahydroxytetrahydrofuran synthesis (spontaneous)
   H2O + (2R,4S)-2-methyl-2,4-dihydroxydihydrofuran-3-one -> (2R,4S)-2-methyl-2,3,3,4-tetrahydroxytetrahydrofuran  (cytosol)
   Genes: none (spontaneous)

12. METS, EC 2.1.1.13
   5-Methyltetrahydrofolate + L-Homocysteine -> L-Methionine + 5,6,7,8-Tetrahydrofolate  (cytosol)
   Genes: WP_089656714.1 or WP_089659226.1

13. Methionine g lyase, EC 4.4.1.11
   H2O + L-Methionine -> 2-Oxobutanoate + Ammonium + Methanethiol  (cytosol)
   Genes: WP_089660409.1

14. Methionine oxidation (spontaneous)
   Hydrogen peroxide + L-Methionine -> H2O + L-Methionine Sulfoxide  (cytosol)
   Genes: none (spontaneous)

15. L-methionine-S-oxide reductase, EC 1.8.4.14
   L-Methionine Sulfoxide + Reduced thioredoxin -> H2O + L-Methionine + Oxidized thioredoxin  (cytosol)
   Genes: (WP_076748625.1 and WP_089656872.1) or (WP_089656872.1 and WP_089658971.1) or (WP_089656872.1 and WP_089659662.1)

16. Methionine oxidation 2 (spontaneous)
   Hydrogen peroxide + L-Methionine -> H2O + L-methionine-R-sulfoxide  (cytosol)
   Genes: none (spontaneous)

17. L-methionine-R-sulfoxide reductase, EC 1.8.4.14
   L-methionine-R-sulfoxide + Reduced thioredoxin -> H2O + L-Methionine + Oxidized thioredoxin  (cytosol)
   Genes: WP_089657750.1 or (WP_076748625.1 and WP_089657750.1) or (WP_089657750.1 and WP_089658971.1) or (WP_089657750.1 and WP_089659662.1)

Subsystem: Methionine Metabolism